A KEGG organism pathway
Organism: Psychrobacter sp. P11G5 (Prokaryotes > Bacteria > other Gammaproteobacteria > Psychrobacter)
Projected from a reference pathway through KEGG orthologs, so not all of it need apply to this organism.

[Reaction sequence 1]
1. 3-Phospho-D-glycerate => 3-Phosphonooxypyruvate. 3-Phospho-D-glycerate + NAD+ <=> 3-Phosphonooxypyruvate + NADH + H+ (R01513, EC 1.1.1.95). Catalysed by D-3-phosphoglycerate dehydrogenase / 2-oxoglutarate reductase: AK825_02375.
2. 3-Phosphonooxypyruvate => O-Phospho-L-serine. O-Phospho-L-serine + 2-Oxoglutarate <=> 3-Phosphonooxypyruvate + L-Glutamate (R04173, EC 2.6.1.52). Catalysed by phosphoserine aminotransferase: AK825_06260.
3. O-Phospho-L-serine => L-Serine. O-Phospho-L-serine + H2O <=> L-Serine + Orthophosphate (R00582, EC 3.1.3.3). Catalysed by phosphoserine phosphatase: AK825_12265.

[Reaction sequence 2 (genes listed for only part of it)]
1. Glycine => L-Serine. 5,10-Methylenetetrahydrofolate + Glycine + H2O <=> Tetrahydrofolate + L-Serine (R00945, EC 2.1.2.1). Catalysed by glycine hydroxymethyltransferase: glyA (AK825_01840).
2. L-Serine => Hydroxypyruvate. Reaction R00588. No gene is listed for this step.
3. Hydroxypyruvate => D-Glycerate. D-Glycerate + NAD+ <=> Hydroxypyruvate + NADH + H+ (R01388, EC 1.1.1.29). Catalysed by glycerate dehydrogenase: AK825_12990, AK825_13825.
4. D-Glycerate => 2-Phospho-D-glycerate. Reaction R08572. No gene is listed for this step.
5. 2-Phospho-D-glycerate <=> Phosphoenolpyruvate. 2-Phospho-D-glycerate <=> Phosphoenolpyruvate + H2O (R00658, EC 4.2.1.11). Catalysed by enolase 1/2/3: eno (AK825_09955).
6. Phosphoenolpyruvate => Oxaloacetate. Orthophosphate + Oxaloacetate <=> H2O + Phosphoenolpyruvate + CO2 (R00345, EC 4.1.1.31). Catalysed by phosphoenolpyruvate carboxylase: AK825_06865.
7. Oxaloacetate => (S)-Malate. (S)-Malate + NAD+ <=> Oxaloacetate + NADH + H+ (R00342, EC 1.1.1.37). Catalysed by malate dehydrogenase: AK825_11665.
8. (S)-Malate => L-Malyl-CoA. Reaction R01256. No gene is listed for this step.
9. L-Malyl-CoA => Glyoxylate. Reaction R00473. No gene is listed for this step.
10. Glyoxylate => Glycine. Reaction R00588. No gene is listed for this step.

[Reaction sequence 3 (genes listed for only part of it)]
1. Formaldehyde => Glycerone. Reaction R01440. No gene is listed for this step.
2. Glycerone => Glycerone phosphate. Reaction R01011. No gene is listed for this step.
3. Glycerone phosphate <=> D-Fructose 1,6-bisphosphate. D-Fructose 1,6-bisphosphate <=> Glycerone phosphate + D-Glyceraldehyde 3-phosphate (R01068, EC 4.1.2.13). Catalysed by fructose-bisphosphate aldolase, class I: AK825_00505; fructose-bisphosphate aldolase, class II: AK825_03895.
4. D-Fructose 1,6-bisphosphate => D-Fructose 6-phosphate. D-Fructose 1,6-bisphosphate + H2O <=> D-Fructose 6-phosphate + Orthophosphate (R00762, EC 3.1.3.11). Catalysed by fructose-1,6-bisphosphatase I: AK825_03095.

[Further reactions]
  Acetate <=> Acetyl phosphate. ATP + Acetate <=> ADP + Acetyl phosphate (R00315, EC 2.7.2.1). Catalysed by acetate kinase: AK825_01295.
  Acetyl phosphate <=> Acetyl-CoA. Acetyl-CoA + Orthophosphate <=> CoA + Acetyl phosphate (R00230, EC 2.3.1.8). Catalysed by phosphate acetyltransferase: AK825_01290.
  Acetate <=> Acetyl-CoA. ATP + Acetate + CoA <=> AMP + Diphosphate + Acetyl-CoA (R00235, EC 6.2.1.1). Catalysed by acetyl-CoA synthetase: AK825_01190, AK825_04475.
  (2R)-3-Sulfolactate => 3-Sulfopyruvate. (2R)-3-Sulfolactate + NAD+ <=> 3-Sulfopyruvate + NADH + H+ (R07136, EC 1.1.1.37). Catalysed by malate dehydrogenase: AK825_11665.
  L-Serine => 5,10-Methylenetetrahydromethanopterin. L-Serine + 5,6,7,8-Tetrahydromethanopterin <=> 5,10-Methylenetetrahydromethanopterin + Glycine + H2O (R09099, EC 2.1.2.1). Catalysed by glycine hydroxymethyltransferase: glyA.
  2-Phospho-D-glycerate <=> 3-Phospho-D-glycerate (R01518, EC 5.4.2.12). Catalysed by 2,3-bisphosphoglycerate-independent phosphoglycerate mutase: AK825_03845.
  Pyruvate => Phosphoenolpyruvate. ATP + Pyruvate + H2O <=> AMP + Phosphoenolpyruvate + Orthophosphate (R00199, EC 2.7.9.2). Catalysed by pyruvate, water dikinase: AK825_08310.
  S-(Hydroxymethyl)glutathione => S-Formylglutathione. S-(Hydroxymethyl)glutathione + NAD+ <=> S-Formylglutathione + NADH + H+ (R06983, EC 1.1.1.284). Catalysed by S-(hydroxymethyl)glutathione dehydrogenase / alcohol dehydrogenase: AK825_10450.
  S-Formylglutathione => Formate. S-Formylglutathione + H2O <=> Formate + Glutathione (R00527, EC 3.1.2.12). Catalysed by S-formylglutathione hydrolase: AK825_11425.
  Trimethylamine => Trimethylamine N-oxide. Trimethylamine + NADPH + H+ + Oxygen <=> Trimethylamine N-oxide + NADP+ + H2O (R05623, EC 1.14.13.148). Catalysed by trimethylamine monooxygenase: AK825_03560.

The pathway described above: Methane metabolism - Psychrobacter sp. P11G5
KEGG pathway psyg00680
Class: Metabolism > Energy metabolism

[Modules complete in this genome]
  Serine biosynthesis, glycerate-3P => serine (M00020)
